Glyoxylate and dicarboxylate metabolism in Staphylococcus aureus M0539
Subsystem of AGORA2 Staphylococcus aureus M0539, a genome-scale metabolic model of Staphylococcus aureus M0539, version 2.01. It holds 7 reactions and 9 genes.

1. Formate Dehydrogenase (FDH), EC 1.2.1.2
   Formate + NAD+ -> CO2 + NADH  (cytosol)
   Genes: U1S_RS06015 or U1S_RS08800 or U1S_RS05875

2. Glycoaldehyde:CO2 ligase (GCALDL), EC 4.1.1.40
   CO2 + glycolaldehyde -> H+ + 3-hydroxypyruvate  (cytosol)

3. glu-L[c]:ferredoxin oxidoreductase (transaminating) (GLFRDO), EC 1.4.7.1
   Oxidized ferredoxin + 2 L-glutamate <-> 2-Oxoglutarate + Reduced ferredoxin + L-glutamine  (cytosol)
   Genes: U1S_RS06755

4. Glyoxylate Oxidase (GLXO1)
   glyoxylate + H2O + NAD+ -> 2 H+ + NADH + oxalate(2-)  (cytosol)
   Genes: U1S_RS05100 or U1S_RS04210

5. Glycolate dehydrogenase (NAD) (GLYCLTDx), EC 1.1.1.26
   glyoxylate + H+ + NADH -> glycolate + NAD+  (cytosol)
   Genes: (U1S_RS05990 or U1S_RS16940) and (U1S_RS16940 or U1S_RS05990)

6. Glycolate Dehydrogenase (NADP) (GLYCLTDy), EC 1.1.1.79
   glyoxylate + H+ + NADPH -> glycolate + NADP+  (cytosol)
   Genes: (U1S_RS05990 or U1S_RS16940) and (U1S_RS16940 or U1S_RS05990)

7. Phosphoglycolate Phosphatase (PGLYCP), EC 3.1.3.18
   2-phosphonatoglycolate(3-) + H2O -> glycolate + phosphate  (cytosol)
   Genes: U1S_RS06070